Purine synthesis in Catenibacterium mitsuokai DSM 15897
Subsystem of AGORA2 Catenibacterium mitsuokai DSM 15897, a genome-scale metabolic model of Catenibacterium mitsuokai DSM 15897, version 2.01. It holds 11 reactions and 10 genes.

1. adenylsuccinate lyase, EC 4.3.2.2
   N6-(1,2-Dicarboxyethyl)-AMP ⇌ AMP + Fumarate  (cytosol)
   Genes: 451640.5.peg.2077

2. adenylosuccinate lyase, EC 4.3.2.2
   (S)-2-[5-Amino-1-(5-phospho-D-ribosyl)imidazole-4-carboxamido]succinate ⇌ 5-Amino-1-(5-Phospho-D-ribosyl)imidazole-4-carboxamide + Fumarate  (cytosol)
   Genes: 451640.5.peg.2077

3. Phosphoribosylaminoimidazolecarboxamide Formyltransferase, EC 2.1.2.3
   10-Formyltetrahydrofolate + 5-Amino-1-(5-Phospho-D-ribosyl)imidazole-4-carboxamide ⇌ 5-Formamido-1-(5-phospho-D-ribosyl)imidazole-4-carboxamide + 5,6,7,8-Tetrahydrofolate  (cytosol)
   Genes: 451640.5.2080_12.peg or 451640.5.810_12.peg

4. IMP Cyclohydrolase, EC 2.1.2.3, 3.5.4.10
   H2O + IMP ⇌ 5-Formamido-1-(5-phospho-D-ribosyl)imidazole-4-carboxamide  (cytosol)
   Genes: 451640.5.2080_12.peg

5. Glutamine Phosphoribosyldiphosphate Amidotransferase, EC 2.4.2.14
   L-glutamine + H2O + 5-Phospho-alpha-D-ribose 1-diphosphate → L-glutamate + Diphosphate + 5-Phospho-beta-D-ribosylamine  (cytosol)
   Genes: 451640.5.1792.peg

6. phosphoribosylglycinamide synthetase, EC 6.3.4.13
   ATP + Glycine + 5-Phospho-beta-D-ribosylamine → ADP + N1-(5-Phospho-D-ribosyl)glycinamide + H+ + phosphate  (cytosol)
   Genes: 451640.5.2079.peg

7. phosphoribosylglycinamide formyltransferase, irreversible, EC 2.1.2.2
   10-Formyltetrahydrofolate + N1-(5-Phospho-D-ribosyl)glycinamide → N2-Formyl-N1-(5-phospho-D-ribosyl)glycinamide + H+ + 5,6,7,8-Tetrahydrofolate  (cytosol)
   Genes: 451640.5.2081_3.peg

8. Phosphoribosylformylglycinamidine Synthase, EC 6.3.5.3
   ATP + N2-Formyl-N1-(5-phospho-D-ribosyl)glycinamide + L-glutamine + H2O → ADP + 2-(Formamido)-N1-(5-phospho-D-ribosyl)acetamidine + L-glutamate + H+ + phosphate  (cytosol)
   Genes: 451640.5.2078_5_6.peg or 451640.5.2078_5_6.peg

9. phosphoribosylaminoimidazole synthase, EC 6.3.3.1
   ATP + 2-(Formamido)-N1-(5-phospho-D-ribosyl)acetamidine → ADP + 5-amino-1-(5-phospho-D-ribosyl)imidazole + 2 H+ + phosphate  (cytosol)
   Genes: 451640.5.2082_8.peg

10. Phosphoribosylaminoimidazole carboxylase, EC 4.1.1.21
   5-amino-1-(5-phospho-D-ribosyl)imidazole + ATP + Bicarbonate → 5-amino-1-(5-phospho-D-ribosyl)imidazole-4-carboxylate + ADP + H+ + phosphate  (cytosol)
   Genes: 451640.5.2084_22.peg

11. phosphoribosylaminoimidazolesuccinocarboxamide synthase, EC 6.3.2.6
   5-amino-1-(5-phospho-D-ribosyl)imidazole-4-carboxylate + L-aspartate + ATP → (S)-2-[5-Amino-1-(5-phospho-D-ribosyl)imidazole-4-carboxamido]succinate + ADP + H+ + phosphate  (cytosol)
   Genes: 451640.5.2083_10.peg

Genes: 451640.5.peg.2077, 451640.5.2080_12.peg, 451640.5.810_12.peg, 451640.5.2084_22.peg, 451640.5.2081_3.peg, 451640.5.1792.peg, 451640.5.2079.peg, 451640.5.2082_8.peg, 451640.5.2083_10.peg, 451640.5.2078_5_6.peg